Tyrosine metabolism in Escherichia coli G58 1
Subsystem of AGORA2 Escherichia coli G58 1, a genome-scale metabolic model of Escherichia coli G58 1, version 2.01. It holds 9 reactions and 16 genes.

1. 3, 4-Dihydroxyphenylethyleneglycol:NAD+ Oxidoreductase, EC 1.1.1.1
   3,4-Dihydroxymandelaldehyde + H+ + NADH ⇌ 3,4-Dihydroxyphenylethyleneglycol + NAD+  (cytosol)
   Genes: BE95_RS13760 or BE95_RS00700 or BE95_RS19275 or WP_000741518.1 or WP_001058802.1 or BE95_RS15005 or BE95_RS04025

2. Arogenate dehydrogenase (NAD+), EC 1.3.1.43
   L-Arogenate + NAD+ ⇌ CO2 + NADH + L-tyrosine  (cytosol)
   Genes: 754078.3.2900_10_23.peg

3. 2-iminoacetate synthase
   S-Adenosyl-L-methionine + NADPH + L-tyrosine ⇌ 5-Deoxyadenosine + H+ + Iminoglycine + L-methionine + NADP+ + p-Cresol  (cytosol)
   Genes: 754078.3.4364.peg

4. Tyrosine Transaminase, EC 2.6.1.1, 2.6.1.5, 2.6.1.57, 2.6.1.9
   2-Oxoglutarate + L-tyrosine ⇌ 3-(4-hydroxyphenyl)pyruvate + L-glutamate  (cytosol)
   Genes: 754078.3.1157_21.peg or 754078.3.2343_20.peg or 754078.3.4434_16.peg

5. 4-Hydroxyphenylpyruvate:Oxygen Oxidoreductase, EC 1.13.11.27
   3-(4-hydroxyphenyl)pyruvate + O2 → CO2 + homogentisate  (cytosol)
   Genes: BE95_RS00970 or BE95_RS00970

6. 3-Maleylpyruvate cis-trans-isomerase
   Maleylpyruvate ⇌ 3-Fumarylpyruvate  (cytosol)
   Genes: WP_000861334.1

7. prephenate dehydrogenase, EC 1.3.1.12
   NAD+ + Prephenate → 3-(4-hydroxyphenyl)pyruvate + CO2 + NADH  (cytosol)
   Genes: 754078.3.2900_10_23.peg

8. PrephenateNADP+ oxidoreductase(decarboxylating), EC 1.3.1.13
   NADP+ + Prephenate → 3-(4-hydroxyphenyl)pyruvate + CO2 + NADPH  (cytosol)
   Genes: BE95_RS08660

9. Tyramine:Oxygen Oxidoreductase (Deaminating) (Flavin-Containing) (Cytosol), EC 1.4.3.21, 1.4.3.4, 1.4.9.2, 1.4.99.4
   H2O + O2 + Tyramine → (4-hydroxyphenyl)acetaldehyde + Hydrogen peroxide + Ammonium  (cytosol)
   Genes: BE95_RS14185